Path2Models BMID000000142788: Streptomycin biosynthesis
Organism: Bordetella bronchiseptica 253
5 reactions and 6 genes.
The model assigns no subsystems; reactions are grouped by the KEGG pathway of their KEGG reaction, so a group may be only a fragment of its pathway. Arrows are two-way because the pipeline did not curate directions.

1. 1D-myo-Inositol 3-phosphate phosphohydrolase (MNXR3546_i), EC 3.1.3.25
   H2O + 1D-myo-inositol 3-phosphate(2-) <=> myo-inositol + phosphate  (intracellular)
   Genes: BN112_1786 or BN112_4241

2. dTDP-6-deoxy-L-talose:NADP+ 4-oxidoreductase (MNXR19172_i), EC 1.1.1.133, 1.1.1.134
   H(+) + dTDP-4-dehydro-6-deoxy-L-mannose(2-) + NADPH <=> NADP(+) + dTDP-6-deoxy-beta-L-mannose  (intracellular)
   Genes: BN112_3239

3. dTDP-4-dehydro-6-deoxy-D-glucose 3,5-epimerase (MNXR20325_i), EC 5.1.3.13
   dTDP-4-dehydro-6-deoxy-L-mannose(2-) <=> dTDP-4-dehydro-6-deoxy-alpha-D-glucose  (intracellular)
   Genes: BN112_3240

4. dTDPglucose 4,6-hydro-lyase (MNXR5009_i), EC 4.2.1.46
   H2O + dTDP-4-dehydro-6-deoxy-alpha-D-glucose <=> dTDP-alpha-D-glucose  (intracellular)
   Genes: BN112_3238

5. alpha-D-Glucose 1-phosphate 1,6-phosphomutase (MNXR53829_i), EC 5.4.2.2, 5.4.2.5
   beta-D-glucose 6-phosphate(2-) <=> alpha-D-glucose 1-phosphate(2-)  (intracellular)
   Genes: BN112_2557